Nitrogen metabolism in an organism or community that the file does not name
Subsystem of NL_bin_6_pep (JianfengLiu1/Biohydrogen_GEMs_iMeta), a genome-scale metabolic model of an organism or community that the file does not name. It holds 5 reactions and 2 genes.
The model file names no subsystems; reactions are grouped by the subsystem or pathway that their identifiers have in BiGG, VMH, KEGG or MetaCyc, so a group may be only a fragment of its pathway.

1. Glutamate dehydrogenase (NAD), EC 1.4.1.2, 1.4.1.3, 1.4.1.4
   L-Glutamate + H2O + NAD+ ⇌ 2-Oxoglutarate + 2 H+ + NADH + Ammonia  (cytosol)
   Genes: NL_bin_6_GM000108

2. Glycine cleavage system, cytosol, EC 1.4.4.2, 1.8.1.4, 2.1.2.10
   CO2 + 5,10-Methylenetetrahydrofolate + NADH + Ammonium → Glycine + NAD+ + 5,6,7,8-Tetrahydrofolate  (cytosol)
   Genes: NL_bin_6_GM001189

3. Nitrite Reductase (Ubiquinole-8, periplasm)
   2 H+ [periplasm] + Nitrite [periplasm] + 3 Ubiquinol-8 [cytosol] → 2 H2O [periplasm] + Ammonium [periplasm] + 3 Ubiquinone-8 [cytosol]

4. Nitrite Reductase (Menaquinole-8, periplasm)
   2 H+ [periplasm] + 3 Menaquinol 8 [cytosol] + Nitrite [periplasm] → 2 H2O [periplasm] + 3 Menaquinone 8 [cytosol] + Ammonium [periplasm]

5. Carbamate kinase, EC 2.7.2.2
   ATP + CO2 + Ammonium ⇌ Carbamoyl phosphate + ADP + 2 H+  (cytosol)

Genes: NL_bin_6_GM000108, NL_bin_6_GM001189